One subsystem of Lactobacillus plantarum WCFS1 (zimmmermann-kogadeeva-group/GEMsembler), a genome-scale metabolic model of Lactiplantibacillus plantarum WCFS1: 8 reactions and 6 genes.

reaction | equation | compartment | EC | gene rule | PMID
4-amino-5-hydroxymethyl-2-methylpyrimidine synthetase | 5-amino-1-(5-phospho-D-ribosyl)imidazole + H2O → 4-Amino-5-hydroxymethyl-2-methylpyrimidine + glycolaldehyde + 0.5 O2 + phosphate | cytoplasm | - | - | -
hydroxymethylpyrimidine kinase (ATP) | 4-Amino-5-hydroxymethyl-2-methylpyrimidine + ATP → 4-Amino-2-methyl-5-phosphomethylpyrimidine + ADP + H+ | cytoplasm | 2.7.1.49 | 220668.9.peg.92 | -
phosphomethylpyrimidine kinase | 4-Amino-2-methyl-5-phosphomethylpyrimidine + ATP → 2-Methyl-4-amino-5-hydroxymethylpyrimidine diphosphate + ADP | cytoplasm | 2.7.4.7 | 220668.9.peg.92 | -
thiamine-phosphate diphosphorylase | 2-Methyl-4-amino-5-hydroxymethylpyrimidine diphosphate + 4-Methyl-5-(2-phosphoethyl)-thiazole + H+ → Diphosphate + Thiamin monophosphate | cytoplasm | 2.5.1.3 | 220668.9.peg.93 | -
Thiamin Phosphatase | H2O + Thiamin monophosphate → phosphate + Thiamin | cytoplasm | 3.1.3.1, 3.1.3.100, 3.1.3.2 | - | -
Thiamin Pyrophosphokinase (Ec 2.7.6.2) | ATP + Thiamin → AMP + H+ + Thiamine diphosphate | cytoplasm | 2.7.6.2 | 220668.9.peg.1370 | -
hydroxyethylthiazole kinase | 4-Methyl-5-(2-hydroxyethyl)-thiazole + ATP → 4-Methyl-5-(2-phosphoethyl)-thiazole + ADP + H+ | cytoplasm | 2.7.1.50 | 220668.9.peg.91 | -
thiazole phosphate synthesis | ATP + L-cysteine + 1-deoxy-D-xylulose 5-phosphate + L-tyrosine → 4-Hydroxy-benzyl alcohol + 4-Methyl-5-(2-phosphoethyl)-thiazole + L-alanine + AMP + CO2 + H2O + H+ + Diphosphate | cytoplasm | - | 220668.9.peg.1612 and 220668.9.peg.1843 | -

Genes: 220668.9.peg.91, 220668.9.peg.92, 220668.9.peg.1612, 220668.9.peg.1843, 220668.9.peg.1370, 220668.9.peg.93

Subsystem: Thiamine metabolism